model_rs (Subasree514/Flux_Simulations): L-tyrosine degradation I
Organism: an organism or community that the file does not name
5 reactions.

1. TYROSINE-AMINOTRANSFERASE-RXN:Tyrosine aminotransferase, EC 2.6.1.5
   2-KETOGLUTARATE + L-Tyrosine ⇌ L-Glutamate + P-HYDROXY-PHENYLPYRUVATE  (cytoplasm)

2. 4-HYDROXYPHENYLPYRUVATE-DIOXYGENASE-RXN:NIL, EC 1.13.11.27
   OXYGEN-MOLECULE + P-HYDROXY-PHENYLPYRUVATE → CARBON-DIOXIDE + Homogentisate  (cytoplasm)

3. HOMOGENTISATE-12-DIOXYGENASE-RXN:Homogentisate 1,2-dioxygenase, EC 1.13.11.5
   Homogentisate + OXYGEN-MOLECULE → 4-MALEYL-ACETOACETATE + H+  (cytoplasm)

4. MALEYLACETOACETATE-ISOMERASE-RXN:Maleylacetoacetate isomerase, EC 5.2.1.2
   4-MALEYL-ACETOACETATE → 4-FUMARYL-ACETOACETATE  (cytoplasm)

5. FUMARYLACETOACETASE-RXN:Fumarylacetoacetase, EC 3.7.1.2
   4-FUMARYL-ACETOACETATE + H2O → ACETOACETATE + Fumarate + H+  (cytoplasm)